COA SYNTHESIS in Roseburia intestinalis
Subsystem of Roseburia intestinalis L1 82 (maitevs/proyecto_redes), a genome-scale metabolic model of Roseburia intestinalis. It holds 4 reactions and 4 genes.
The model file names no subsystems; reactions are grouped by the subsystem or pathway that their identifiers have in BiGG, VMH, KEGG or MetaCyc, so a group may be only a fragment of its pathway.

- ATP-energy + Pantetheine ⇌ ADP + H+ + Pantetheine 4-phosphate in the cytosol. ATP:Pantothenate 4-Phosphotransferase, encoded by 536231_5_189_9_peg.
- ATP-energy + H+ + Pantetheine 4-phosphate → Dephospho-CoA + Diphosphate in the cytosol. Phosphopantetheine Adenylyltransferase (Ec 2.7.7.3), encoded by 536231_5_832_15_peg.
- 2-Dehydropantoate + H+ + NADPH ⇌ NADP+ + (R)-Pantoate in the cytosol. 2 dehydropantoate 2 reductase, encoded by 536231_5_peg_3240.
- D-4-Phosphopantothenate + CTP + L-cysteine → N-((R)-4-Phosphopantothenoyl)-L-cysteine + CMP + H+ + Diphosphate in the cytosol. (R)-4-Phosphopantothenate:L-Cysteine Ligase Ec:6.3.2.5, encoded by 536231_5_504_peg.

Genes: 536231_5_189_9_peg, 536231_5_peg_3240, 536231_5_832_15_peg, 536231_5_504_peg